Microbial metabolism in diverse environments - Gluconobacter oxydans H24
KEGG pathway goh01120
Organism: Gluconobacter oxydans H24 (Prokaryotes > Bacteria > Alphaproteobacteria > Gluconobacter)
The steps and any description are KEGG's general ones. This genome's genes are matched to them by orthology.
Class: Pathway map

[Pentose phosphate pathway (Pentose phosphate cycle) (module M00004, complete in this genome)]
Step 1: beta-D-Glucose 6-phosphate <=> D-Glucono-1,5-lactone 6-phosphate. beta-D-Glucose 6-phosphate + NADP+ <=> D-Glucono-1,5-lactone 6-phosphate + NADPH + H+ (R02736, EC 1.1.1.363, 1.1.1.49). Catalysed by glucose-6-phosphate 1-dehydrogenase: B932_2337. Alternatively: beta-D-Glucose 6-phosphate + NAD+ <=> D-Glucono-1,5-lactone 6-phosphate + NADH + H+ (R10907, EC 1.1.1.363). Catalysed by glucose-6-phosphate 1-dehydrogenase: B932_2337.
Step 2: D-Glucono-1,5-lactone 6-phosphate <=> 6-Phospho-D-gluconate. D-Glucono-1,5-lactone 6-phosphate + H2O <=> 6-Phospho-D-gluconate (R02035, EC 3.1.1.31). Catalysed by 6-phosphogluconolactonase: B932_0323; 6-phosphogluconolactonase: B932_2487.
Step 3: 6-Phospho-D-gluconate <=> D-Ribulose 5-phosphate. 6-Phospho-D-gluconate + NADP+ <=> D-Ribulose 5-phosphate + CO2 + NADPH + H+ (R01528, EC 1.1.1.44). Catalysed by 6-phosphogluconate dehydrogenase: B932_0325. Alternatively: 6-Phospho-D-gluconate + NAD+ <=> D-Ribulose 5-phosphate + CO2 + NADH + H+ (R10221, EC 1.1.1.343). Catalysed by 6-phosphogluconate dehydrogenase: B932_0325.
Step 4: D-Ribulose 5-phosphate <=> D-Xylulose 5-phosphate (R01529, EC 5.1.3.1). Catalysed by ribulose-phosphate 3-epimerase: B932_1522.
Step 5: From the product of step 3: D-Ribulose 5-phosphate <=> D-Ribose 5-phosphate. D-Ribose 5-phosphate <=> D-Ribulose 5-phosphate (R01056, EC 5.3.1.6). Catalysed by ribose 5-phosphate isomerase A: B932_0322.
Step 6: D-Ribose 5-phosphate + D-Xylulose 5-phosphate <=> Sedoheptulose 7-phosphate + D-Glyceraldehyde 3-phosphate. Sedoheptulose 7-phosphate + D-Glyceraldehyde 3-phosphate <=> D-Ribose 5-phosphate + D-Xylulose 5-phosphate (R01641, EC 2.2.1.1). Catalysed by transketolase: B932_0327.
Step 7: Sedoheptulose 7-phosphate + D-Glyceraldehyde 3-phosphate <=> D-Erythrose 4-phosphate + D-Fructose 6-phosphate (R08575, EC 2.2.1.2). Catalysed by transaldolase / glucose-6-phosphate isomerase: B932_0326.
Step 8: D-Erythrose 4-phosphate + D-Xylulose 5-phosphate <=> D-Fructose 6-phosphate + D-Glyceraldehyde 3-phosphate. D-Fructose 6-phosphate + D-Glyceraldehyde 3-phosphate <=> D-Erythrose 4-phosphate + D-Xylulose 5-phosphate (R01067, EC 2.2.1.1). Catalysed by transketolase: B932_0327.
Step 9: D-Fructose 6-phosphate <=> alpha-D-Glucose 6-phosphate. alpha-D-Glucose 6-phosphate <=> D-Fructose 6-phosphate (R13199, EC 5.3.1.9). Catalysed by transaldolase / glucose-6-phosphate isomerase: B932_0326.
Step 10: alpha-D-Glucose 6-phosphate <=> beta-D-Glucose 6-phosphate (R02739, EC 5.3.1.9). Catalysed by transaldolase / glucose-6-phosphate isomerase: B932_0326.

[Entner-Doudoroff pathway, glucose-6P => glyceraldehyde-3P + pyruvate (module M00008, complete in this genome)]
Step 1: beta-D-Glucose 6-phosphate <=> D-Glucono-1,5-lactone 6-phosphate. Reaction R02736 (B932_2337), as in step 1 of module M00004.
Step 2: D-Glucono-1,5-lactone 6-phosphate <=> 6-Phospho-D-gluconate. Reaction R02035 (B932_0323, B932_2487), as in step 2 of module M00004.
Step 3: 6-Phospho-D-gluconate <=> 2-Dehydro-3-deoxy-6-phospho-D-gluconate. 6-Phospho-D-gluconate <=> 2-Dehydro-3-deoxy-6-phospho-D-gluconate + H2O (R02036, EC 4.2.1.12). Catalysed by phosphogluconate dehydratase: B932_1947.
Step 4: 2-Dehydro-3-deoxy-6-phospho-D-gluconate <=> D-Glyceraldehyde 3-phosphate + Pyruvate (R05605, EC 4.1.2.14). Catalysed by 2-dehydro-3-deoxyphosphogluconate aldolase / (4S)-4-hydroxy-2-oxoglutarate aldolase: B932_1948.

[Assimilatory sulfate reduction, sulfate => H2S (module M00176, complete in this genome)]
Step 1: Sulfate <=> Adenylyl sulfate. ATP + Sulfate <=> Diphosphate + Adenylyl sulfate (R00529, EC 2.7.7.4). Catalysed by bifunctional enzyme CysN/CysC: B932_1238; sulfate adenylyltransferase subunit 2: B932_1237.
Step 2: Adenylyl sulfate <=> 3'-Phosphoadenylyl sulfate. ATP + Adenylyl sulfate <=> ADP + 3'-Phosphoadenylyl sulfate (R00509, EC 2.7.1.25). Catalysed by bifunctional enzyme CysN/CysC: B932_1238.
Step 3: 3'-Phosphoadenylyl sulfate <=> Sulfite. Thioredoxin + 3'-Phosphoadenylyl sulfate <=> Thioredoxin disulfide + Sulfite + Adenosine 3',5'-bisphosphate (R02021, EC 1.8.4.8). Catalysed by phosphoadenosine phosphosulfate reductase: B932_1236.
Step 4: Sulfite <=> Hydrogen sulfide. Hydrogen sulfide + 3 NADP+ + 3 H2O <=> Sulfite + 3 NADPH + 3 H+ (R00858, EC 1.8.1.2). Catalysed by sulfite reductase (NADPH) flavoprotein alpha-component: B932_2991; sulfite reductase (NADPH) hemoprotein beta-component: B932_0938.

[Reductive pentose phosphate cycle (Calvin cycle) (module M00165, partly present)]
Step 1: CO2 + D-Ribulose 1,5-bisphosphate <=> 3-Phospho-D-glycerate. Reaction R00024. No gene is listed for this step.
Step 2: 3-Phospho-D-glycerate <=> 3-Phospho-D-glyceroyl phosphate. ATP + 3-Phospho-D-glycerate <=> ADP + 3-Phospho-D-glyceroyl phosphate (R01512, EC 2.7.2.3). Catalysed by phosphoglycerate kinase: B932_1590.
Step 3: 3-Phospho-D-glyceroyl phosphate <=> D-Glyceraldehyde 3-phosphate. D-Glyceraldehyde 3-phosphate + Orthophosphate + NAD+ <=> 3-Phospho-D-glyceroyl phosphate + NADH + H+ (R01061, EC 1.2.1.12). Catalysed by glyceraldehyde 3-phosphate dehydrogenase (phosphorylating): B932_0652, B932_1589.
Step 4: D-Glyceraldehyde 3-phosphate <=> Glycerone phosphate (R01015, EC 5.3.1.1). Catalysed by triosephosphate isomerase (TIM): B932_2716.
Step 5: D-Glyceraldehyde 3-phosphate + Glycerone phosphate <=> D-Fructose 1,6-bisphosphate. D-Fructose 1,6-bisphosphate <=> Glycerone phosphate + D-Glyceraldehyde 3-phosphate (R01068, EC 4.1.2.13). Catalysed by fructose-bisphosphate aldolase, class I: B932_1314; fructose-bisphosphate aldolase, class II: B932_1406.
Step 6: D-Fructose 1,6-bisphosphate <=> D-Fructose 6-phosphate. D-Fructose 1,6-bisphosphate + H2O <=> D-Fructose 6-phosphate + Orthophosphate (R00762, EC 3.1.3.11). Catalysed by fructose-1,6-bisphosphatase II / sedoheptulose-1,7-bisphosphatase: B932_0522.
Step 7: D-Fructose 6-phosphate + D-Glyceraldehyde 3-phosphate <=> D-Erythrose 4-phosphate + D-Xylulose 5-phosphate. Reaction R01067 (B932_0327), as in step 8 of module M00004.
Step 8: D-Erythrose 4-phosphate + Glycerone phosphate <=> Sedoheptulose 1,7-bisphosphate. Sedoheptulose 1,7-bisphosphate <=> Glycerone phosphate + D-Erythrose 4-phosphate (R01829, EC 4.1.2.13). Catalysed by fructose-bisphosphate aldolase, class I: B932_1314; fructose-bisphosphate aldolase, class II: B932_1406.
Step 9: From the product of step 7: D-Erythrose 4-phosphate + D-Fructose 6-phosphate <=> Sedoheptulose 7-phosphate + D-Glyceraldehyde 3-phosphate. Reaction R08575 (B932_0326), as in step 7 of module M00004.
Step 10: From the product of step 8: Sedoheptulose 1,7-bisphosphate <=> Sedoheptulose 7-phosphate. Sedoheptulose 1,7-bisphosphate + H2O <=> Sedoheptulose 7-phosphate + Orthophosphate (R01845, EC 3.1.3.11, 3.1.3.37). Catalysed by fructose-1,6-bisphosphatase II / sedoheptulose-1,7-bisphosphatase: B932_0522.
Step 11: Sedoheptulose 7-phosphate + D-Glyceraldehyde 3-phosphate <=> D-Ribose 5-phosphate + D-Xylulose 5-phosphate. Reaction R01641 (B932_0327), as in step 6 of module M00004.
Step 12: D-Ribose 5-phosphate <=> D-Ribulose 5-phosphate. Reaction R01056 (B932_0322), as in step 5 of module M00004.
Step 13: From the product of step 11: D-Xylulose 5-phosphate <=> D-Ribulose 5-phosphate. Reaction R01529 (B932_1522), as in step 4 of module M00004.
Step 14: D-Ribulose 5-phosphate <=> D-Ribulose 1,5-bisphosphate. Reaction R01523. No gene is listed for this step.

[C4-dicarboxylic acid cycle, NADP - malic enzyme type (module M00172, partly present)]
Step 1: Phosphoenolpyruvate <=> Oxaloacetate. Orthophosphate + Oxaloacetate <=> H2O + Phosphoenolpyruvate + CO2 (R00345, EC 4.1.1.31). Catalysed by phosphoenolpyruvate carboxylase: B932_2419.
Step 2: Oxaloacetate <=> (S)-Malate. Reaction R00343. No gene is listed for this step.
Step 3: (S)-Malate <=> Pyruvate + CO2. (S)-Malate + NADP+ <=> Pyruvate + CO2 + NADPH + H+ (R00216, EC 1.1.1.40). Catalysed by malate dehydrogenase (oxaloacetate-decarboxylating)(NADP+): B932_3713.
Step 4: Pyruvate <=> Phosphoenolpyruvate. Reaction R00206. No gene is listed for this step.

[Further reactions]
  Acetyl-CoA <=> Malonyl-CoA. ATP + Acetyl-CoA + HCO3- <=> ADP + Orthophosphate + Malonyl-CoA (R00742, EC 6.4.1.2). Catalysed by acetyl-CoA carboxylase, biotin carboxylase subunit: B932_1938, B932_3048; acetyl-CoA carboxylase carboxyl transferase subunit alpha: B932_0280; acetyl-CoA carboxylase carboxyl transferase subunit beta: B932_0931.
  Fumarate <=> (S)-Malate. (S)-Malate <=> Fumarate + H2O (R01082, EC 4.2.1.2). Catalysed by fumarate hydratase, class II: B932_0390, B932_3712.
  Isocitrate <=> cis-Aconitate. Isocitrate <=> cis-Aconitate + H2O (R01900, EC 4.2.1.3). Catalysed by aconitate hydratase: B932_1560.
  cis-Aconitate <=> Citrate. Citrate <=> cis-Aconitate + H2O (R01325, EC 4.2.1.3). Catalysed by aconitate hydratase: B932_1560.
  Oxaloacetate + Acetyl-CoA <=> Citrate. Citrate + CoA <=> Acetyl-CoA + H2O + Oxaloacetate (R00351, EC 2.3.3.1). Catalysed by citrate synthase: B932_3524.
  2-Oxoglutarate <=> L-Glutamate. L-Glutamate + NADP+ + H2O <=> 2-Oxoglutarate + Ammonia + NADPH + H+ (R00248, EC 1.4.1.13). Catalysed by glutamate synthase (NADPH) large chain: B932_0212; glutamate synthase (NADPH) small chain: B932_0213.
  5-Oxopentanoate <=> Glutarate. 5-Oxopentanoate + NAD+ + H2O <=> Glutarate + NADH + H+ (R02401, EC 1.2.1.20). Catalysed by succinate-semialdehyde dehydrogenase / glutarate-semialdehyde dehydrogenase: B932_0993, B932_1823.
  Delta1-Piperideine-2-carboxylate <=> L-Pipecolate. L-Pipecolate + NADP+ <=> Delta1-Piperideine-2-carboxylate + NADPH + H+ (R02203, EC 1.5.1.1). Catalysed by 1-piperideine-2-carboxylate/1-pyrroline-2-carboxylate reductase [NAD(P)H]: B932_1581.
  Glycine <=> L-Serine. 5,10-Methylenetetrahydrofolate + Glycine + H2O <=> Tetrahydrofolate + L-Serine (R00945, EC 2.1.2.1). Catalysed by glycine hydroxymethyltransferase: B932_2687.
  Hydroxypyruvate <=> D-Glycerate. D-Glycerate + NAD+ <=> Hydroxypyruvate + NADH + H+ (R01388, EC 1.1.1.81). Catalysed by glyoxylate/hydroxypyruvate reductase: B932_1826, B932_3357.
  D-Glycerate <=> 2-Phospho-D-glycerate. D-Glycerate + ATP <=> 2-Phospho-D-glycerate + ADP (R08572, EC 2.7.1.165). Catalysed by glycerate 2-kinase: B932_0662.
  2-Phospho-D-glycerate <=> Phosphoenolpyruvate. 2-Phospho-D-glycerate <=> Phosphoenolpyruvate + H2O (R00658, EC 4.2.1.11). Catalysed by enolase 1/2/3: B932_1797, B932_2721.
  Acetate <=> Acetyl phosphate. ATP + Acetate <=> ADP + Acetyl phosphate (R00315, EC 2.7.2.1). Catalysed by acetate kinase: B932_3032.
  Acetate <=> Acetyl-CoA. ATP + Acetate + CoA <=> AMP + Diphosphate + Acetyl-CoA (R00235, EC 6.2.1.1). Catalysed by acetyl-CoA synthetase: B932_3409.
  10-Formyltetrahydrofolate <=> 5,10-Methenyltetrahydrofolate. 5,10-Methenyltetrahydrofolate + H2O <=> 10-Formyltetrahydrofolate + H+ (R01655, EC 3.5.4.9). Catalysed by methylenetetrahydrofolate dehydrogenase (NADP+) / methenyltetrahydrofolate cyclohydrolase: B932_1393, B932_2827, B932_2830.
  5,10-Methenyltetrahydrofolate <=> 5,10-Methylenetetrahydrofolate. 5,10-Methylenetetrahydrofolate + NADP+ <=> 5,10-Methenyltetrahydrofolate + NADPH (R01220, EC 1.5.1.5). Catalysed by methylenetetrahydrofolate dehydrogenase (NADP+) / methenyltetrahydrofolate cyclohydrolase: B932_1393, B932_2827, B932_2830.
  5,10-Methylenetetrahydrofolate <=> 5-Methyltetrahydrofolate. 5-Methyltetrahydrofolate + NAD+ <=> 5,10-Methylenetetrahydrofolate + NADH + H+ (R07168, EC 1.5.1.54). Catalysed by methylenetetrahydrofolate reductase (NADH): B932_0608, B932_2826.
  3-Sulfopyruvate <=> Sulfoacetaldehyde. 3-Sulfopyruvate <=> Sulfoacetaldehyde + CO2 (R05774, EC 4.1.1.79). Catalysed by sulfopyruvate decarboxylase subunit alpha: B932_3665; sulfopyruvate decarboxylase subunit beta: B932_3666.
  L-Aspartate <=> 4-Phospho-L-aspartate. ATP + L-Aspartate <=> ADP + 4-Phospho-L-aspartate (R00480, EC 2.7.2.4). Catalysed by aspartate kinase: B932_2489.
  4-Phospho-L-aspartate <=> L-Aspartate 4-semialdehyde. L-Aspartate 4-semialdehyde + Orthophosphate + NADP+ <=> 4-Phospho-L-aspartate + NADPH + H+ (R02291, EC 1.2.1.11). Catalysed by aspartate-semialdehyde dehydrogenase: B932_1290.
  2-Oxo-2,3-dihydrofuran-5-acetate <=> 3-Oxoadipate. 2-Oxo-2,3-dihydrofuran-5-acetate + H2O <=> 3-Oxoadipate (R02991, EC 3.1.1.24). Catalysed by 3-oxoadipate enol-lactonase: B932_3268.
  Nitrite <=> Ammonia. Ammonia + 3 NAD+ + 2 H2O <=> Nitrite + 3 NADH + 3 H+ (R00787, EC 1.7.1.15). Catalysed by nitrite reductase (NADH) large subunit: B932_2990.
  (Z)-But-2-ene-1,2,3-tricarboxylate <=> (2S,3R)-3-Hydroxybutane-1,2,3-tricarboxylate. (2S,3R)-3-Hydroxybutane-1,2,3-tricarboxylate <=> (Z)-But-2-ene-1,2,3-tricarboxylate + H2O (R04425, EC 4.2.1.99). Catalysed by aconitate hydratase A / 2-methylisocitrate dehydratase: B932_1560.
  (S)-Malate <=> Oxaloacetate. (S)-Malate + Quinone <=> Oxaloacetate + Hydroquinone (R00361, EC 1.1.5.4). Catalysed by malate dehydrogenase (quinone): B932_3426.
  Acetaldehyde <=> Acetate. Acetaldehyde + NAD+ + H2O <=> Acetate + NADH + H+ (R00710, EC 1.2.1.3). Catalysed by aldehyde dehydrogenase (NAD+): B932_1839.
  Glycolaldehyde <=> Glycolate. Glycolaldehyde + NAD+ + H2O <=> Glycolate + NADH + H+ (R01333, EC 1.2.1.21). Catalysed by lactaldehyde dehydrogenase / glycolaldehyde dehydrogenase: B932_0318.
  Glycolate <=> Glyoxylate. Glycolate + NADP+ <=> Glyoxylate + NADPH + H+ (R00465, EC 1.1.1.79). Catalysed by glyoxylate/hydroxypyruvate reductase: B932_1826, B932_3357.
  Pyruvate <=> Phosphoenolpyruvate. ATP + Pyruvate <=> ADP + Phosphoenolpyruvate (R00200, EC 2.7.1.40). Catalysed by pyruvate kinase: B932_2752.
  Pyruvate <=> Acetyl-CoA. Pyruvate + CoA + NAD+ <=> Acetyl-CoA + CO2 + NADH + H+ (R00209, EC 1.2.1.104). Catalysed by pyruvate dehydrogenase E1 component subunit alpha: B932_2709; pyruvate dehydrogenase E1 component subunit beta: B932_2708; dihydrolipoyl dehydrogenase: B932_2706; pyruvate dehydrogenase E2 component (dihydrolipoyllysine-residue acetyltransferase): B932_2707.
  Succinate semialdehyde <=> Succinate. Succinate semialdehyde + NAD+ + H2O <=> Succinate + NADH + H+ (R00713, EC 1.2.1.16). Catalysed by succinate-semialdehyde dehydrogenase / glutarate-semialdehyde dehydrogenase: B932_0993, B932_1823.
  Succinate semialdehyde <=> Succinate. Succinate semialdehyde + NADP+ + H2O <=> Succinate + NADPH + H+ (R00714, EC 1.2.1.16, 1.2.1.79). Catalysed by succinate-semialdehyde dehydrogenase / glutarate-semialdehyde dehydrogenase: B932_0993, B932_1823.
  L-Glutamate <=> L-Glutamine. 2 L-Glutamate + NADP+ <=> L-Glutamine + 2-Oxoglutarate + NADPH + H+ (R00114, EC 1.4.1.13). Catalysed by glutamate synthase (NADPH) large chain: B932_0212; glutamate synthase (NADPH) small chain: B932_0213.
  2-Oxoglutarate <=> Succinyl-CoA. 2-Oxoglutarate + CoA + NAD+ <=> Succinyl-CoA + CO2 + NADH + H+ (R08549, EC 1.2.1.105). Catalysed by 2-oxoglutarate dehydrogenase E1 component: B932_1286; dihydrolipoyl dehydrogenase: B932_2706; 2-oxoglutarate dehydrogenase E2 component (dihydrolipoamide succinyltransferase): B932_1057.
  L-Glutamate <=> L-Glutamyl-tRNA(Glu). tRNA(Glu) + L-Glutamate + ATP <=> L-Glutamyl-tRNA(Glu) + Diphosphate + AMP (R05578, EC 6.1.1.17). Catalysed by glutamyl-tRNA synthetase: B932_0303, B932_0855.
  5-Aminolevulinate <=> Porphobilinogen. 2 5-Aminolevulinate <=> Porphobilinogen + 2 H2O (R00036, EC 4.2.1.24). Catalysed by porphobilinogen synthase: B932_2689.
  Porphobilinogen <=> Hydroxymethylbilane. 4 Porphobilinogen + H2O <=> Hydroxymethylbilane + 4 Ammonia (R00084, EC 2.5.1.61). Catalysed by hydroxymethylbilane synthase: B932_0106.
  Hydroxymethylbilane <=> Uroporphyrinogen III. Hydroxymethylbilane <=> Uroporphyrinogen III + H2O (R03165, EC 4.2.1.75). Catalysed by uroporphyrinogen-III synthase: B932_0105.
  Uroporphyrinogen III <=> Precorrin 2. 2 S-Adenosyl-L-methionine + Uroporphyrinogen III <=> 2 S-Adenosyl-L-homocysteine + Precorrin 2 (R03194, EC 2.1.1.107). Catalysed by uroporphyrin-III C-methyltransferase / precorrin-2 dehydrogenase / sirohydrochlorin ferrochelatase: B932_3453.
  Precorrin 2 <=> Sirohydrochlorin. Precorrin 2 + NAD+ <=> Sirohydrochlorin + NADH + H+ (R03947, EC 1.3.1.76). Catalysed by uroporphyrin-III C-methyltransferase / precorrin-2 dehydrogenase / sirohydrochlorin ferrochelatase: B932_3453.
  Isocitrate <=> 2-Oxoglutarate. Isocitrate + NAD+ <=> 2-Oxoglutarate + CO2 + NADH + H+ (R00709, EC 1.1.1.41). Catalysed by isocitrate dehydrogenase (NAD+): B932_1561.
  3-Phospho-D-glycerate <=> 3-Phosphonooxypyruvate. 3-Phospho-D-glycerate + NAD+ <=> 3-Phosphonooxypyruvate + NADH + H+ (R01513, EC 1.1.1.95). Catalysed by D-3-phosphoglycerate dehydrogenase / 2-oxoglutarate reductase: B932_2460, B932_3057.
  D-Fructose 6-phosphate <=> D-Erythrose 4-phosphate. D-Fructose 6-phosphate + Orthophosphate <=> Acetyl phosphate + D-Erythrose 4-phosphate + H2O (R00761, EC 4.1.2.22). Catalysed by xylulose-5-phosphate/fructose-6-phosphate phosphoketolase: B932_3031.
  D-Ribose 5-phosphate <=> 5-Phospho-alpha-D-ribose 1-diphosphate. ATP + D-Ribose 5-phosphate <=> AMP + 5-Phospho-alpha-D-ribose 1-diphosphate (R01049, EC 2.7.6.1). Catalysed by ribose-phosphate pyrophosphokinase: B932_1199.
  Delta1-Piperideine-2-carboxylate <=> L-Pipecolate. L-Pipecolate + NAD+ <=> Delta1-Piperideine-2-carboxylate + NADH + H+ (R02201, EC 1.5.1.1). Catalysed by 1-piperideine-2-carboxylate/1-pyrroline-2-carboxylate reductase [NAD(P)H]: B932_1581.
  L-Serine <=> O-Acetyl-L-serine. L-Serine + Acetyl-CoA <=> O-Acetyl-L-serine + CoA (R00586, EC 2.3.1.30). Catalysed by serine O-acetyltransferase: B932_1444.
  Hydrogen sulfide + O-Acetyl-L-serine <=> Acetate + L-Cysteine. O-Acetyl-L-serine + Hydrogen sulfide <=> L-Cysteine + Acetate (R00897, EC 2.5.1.47). Catalysed by cysteine synthase: B932_0435, B932_0756.
  L-Serine <=> 5,10-Methylenetetrahydromethanopterin. L-Serine + 5,6,7,8-Tetrahydromethanopterin <=> 5,10-Methylenetetrahydromethanopterin + Glycine + H2O (R09099, EC 2.1.2.1). Catalysed by glycine hydroxymethyltransferase: B932_2687.
  2-Phospho-D-glycerate <=> 3-Phospho-D-glycerate (R01518, EC 5.4.2.12). Catalysed by 2,3-bisphosphoglycerate-independent phosphoglycerate mutase: B932_2056.
  alpha-D-Glucose 6-phosphate <=> beta-D-Fructose 6-phosphate (R02740, EC 5.3.1.9). Catalysed by transaldolase / glucose-6-phosphate isomerase: B932_0326.
  Formaldehyde <=> Formate. Formaldehyde + NAD+ + H2O <=> Formate + NADH + H+ (R00604, EC 1.2.1.46). Catalysed by glutathione-independent formaldehyde dehydrogenase: B932_0210.
  S-(Hydroxymethyl)glutathione <=> S-Formylglutathione. S-(Hydroxymethyl)glutathione + NAD+ <=> S-Formylglutathione + NADH + H+ (R06983, EC 1.1.1.284). Catalysed by S-(hydroxymethyl)glutathione dehydrogenase / alcohol dehydrogenase: B932_3501, B932_3575.
  S-Formylglutathione <=> Formate. S-Formylglutathione + H2O <=> Formate + Glutathione (R00527, EC 3.1.2.12). Catalysed by S-formylglutathione hydrolase: B932_3500, B932_3573.
  D-Gluconic acid <=> 6-Phospho-D-gluconate. ATP + D-Gluconic acid <=> ADP + 6-Phospho-D-gluconate (R01737, EC 2.7.1.12). Catalysed by gluconokinase: B932_0321.
  D-Gluconic acid <=> 2-Keto-D-gluconic acid. D-Gluconic acid + NADP+ <=> 2-Keto-D-gluconic acid + NADPH + H+ (R01739, EC 1.1.1.215). Catalysed by 2-ketogluconate reductase: B932_1963.
  D-Gluconic acid <=> 2-Keto-D-gluconic acid. D-Gluconic acid + FAD <=> 2-Keto-D-gluconic acid + FADH2 (R01741, EC 1.1.99.3). Catalysed by gluconate 2-dehydrogenase alpha chain: B932_0900; gluconate 2-dehydrogenase gamma chain: B932_0899; gluconate 2-dehydrogenase (acceptor) , cytochrome c subunit: B932_0901.
  L-Aspartate 4-semialdehyde <=> (2S,4S)-4-Hydroxy-2,3,4,5-tetrahydrodipicolinate. L-Aspartate 4-semialdehyde + Pyruvate <=> (2S,4S)-4-Hydroxy-2,3,4,5-tetrahydrodipicolinate + H2O (R10147, EC 4.3.3.7). Catalysed by 4-hydroxy-tetrahydrodipicolinate synthase: B932_2464.
  Xanthine <=> Urate. Xanthine + NAD+ + H2O <=> Urate + NADH + H+ (R02103, EC 1.17.1.4). Catalysed by xanthine dehydrogenase YagR molybdenum-binding subunit: B932_3013; xanthine dehydrogenase YagS FAD-binding subunit: B932_3014; xanthine dehydrogenase small subunit: B932_0747; xanthine dehydrogenase large subunit: B932_0746; xanthine dehydrogenase YagT iron-sulfur-binding subunit: B932_3015.
  5-Hydroxyisourate <=> 5-Hydroxy-2-oxo-4-ureido-2,5-dihydro-1H-imidazole-5-carboxylate. 5-Hydroxyisourate + H2O <=> 5-Hydroxy-2-oxo-4-ureido-2,5-dihydro-1H-imidazole-5-carboxylate (R06601, EC 3.5.2.17). Catalysed by 5-hydroxyisourate hydrolase: B932_1266.
  (S)-Allantoin <=> Allantoate. (S)-Allantoin + H2O <=> Allantoate (R02425, EC 3.5.2.5). Catalysed by allantoinase: B932_1264.
  Ammonia <=> L-Glutamine. ATP + L-Glutamate + Ammonia <=> ADP + Orthophosphate + L-Glutamine (R00253, EC 6.3.1.2). Catalysed by glutamine synthetase: B932_1020.
  Allantoate <=> (S)-Ureidoglycine. Allantoate + H2O <=> (S)-Ureidoglycine + Ammonia + CO2 (R02423, EC 3.5.3.9). Catalysed by allantoate deiminase: B932_0812.
  Urate <=> 5-Hydroxyisourate. Urate + NADH + H+ + Oxygen <=> 5-Hydroxyisourate + NAD+ + H2O (R09514, EC 1.14.13.113). Catalysed by FAD-dependent urate hydroxylase: B932_1263, B932_3115, B932_3802.
  3'-Phosphoadenylyl sulfate <=> Adenylyl sulfate. 3'-Phosphoadenylyl sulfate + H2O <=> Adenylyl sulfate + Orthophosphate (R00508, EC 3.1.3.7). Catalysed by 3'(2'), 5'-bisphosphate nucleotidase: B932_2092.
  O-Succinyl-L-homoserine + Hydrogen sulfide <=> L-Homocysteine + Succinate (R01288, EC 2.5.1.-). Catalysed by O-succinylhomoserine sulfhydrylase: B932_0362.
  Hydrogen sulfide <=> Polysulfide. n Hydrogen sulfide + n Quinone <=> Polysulfide + n Hydroquinone (R10152, EC 1.8.5.4). Catalysed by sulfide:quinone oxidoreductase: B932_0601, B932_1218.
  Thiosulfate <=> Sulfite. Thiosulfate + Cyanide ion <=> Sulfite + Thiocyanate (R01931, EC 2.8.1.1). Catalysed by thiosulfate/3-mercaptopyruvate sulfurtransferase: B932_1132, B932_2456.
  D-Glucose 1-phosphate <=> UDP-glucose. UTP + D-Glucose 1-phosphate <=> Diphosphate + UDP-glucose (R00289, EC 2.7.7.9). Catalysed by UTP--glucose-1-phosphate uridylyltransferase: B932_2481.
  UDP-glucose <=> UDP-glucuronate. UDP-glucose + H2O + 2 NAD+ <=> UDP-glucuronate + 2 NADH + 2 H+ (R00286, EC 1.1.1.22). Catalysed by UDPglucose 6-dehydrogenase: B932_1243.
  O-Phospho-L-serine <=> L-Serine. O-Phospho-L-serine + H2O <=> L-Serine + Orthophosphate (R00582, EC 3.1.3.3). Catalysed by phosphoserine phosphatase: B932_1040.
  (R)-Lactate <=> Pyruvate. (R)-Lactate + NAD+ <=> Pyruvate + NADH + H+ (R00704, EC 1.1.1.28). Catalysed by D-lactate dehydrogenase (quinone): B932_0876.
  Ethanol <=> Acetaldehyde. Ethanol + NADP+ <=> Acetaldehyde + NADPH + H+ (R00746, EC 1.1.1.2). Catalysed by alcohol dehydrogenase (NADP+): B932_2820.
  Ethanol <=> Acetaldehyde. Ethanol + NAD+ <=> Acetaldehyde + NADH + H+ (R00754, EC 1.1.1.1). Catalysed by S-(hydroxymethyl)glutathione dehydrogenase / alcohol dehydrogenase: B932_3501, B932_3575; alcohol dehydrogenase, propanol-preferring: B932_2071, B932_2072.
  D-Fructose 1-phosphate <=> Glycerone phosphate. D-Fructose 1-phosphate <=> Glycerone phosphate + D-Glyceraldehyde (R02568, EC 4.1.2.13). Catalysed by fructose-bisphosphate aldolase, class I: B932_1314; fructose-bisphosphate aldolase, class II: B932_1406.
  alpha-D-Glucose <=> beta-D-Glucose (R01602, EC 5.1.3.3). Catalysed by aldose 1-epimerase: B932_0134, B932_1441.
  beta-D-Glucose <=> D-Glucono-1,5-lactone. beta-D-Glucose + NAD+ <=> D-Glucono-1,5-lactone + NADH + H+ (R01520, EC 1.1.1.47). Catalysed by glucose 1-dehydrogenase: B932_3505.
  D-Glucono-1,5-lactone <=> D-Gluconic acid. D-Glucono-1,5-lactone + H2O <=> D-Gluconic acid (R01519, EC 3.1.1.17). Catalysed by gluconolactonase: B932_1525, B932_1550.
  beta-D-Glucose <=> D-Glucono-1,5-lactone. beta-D-Glucose + NADP+ <=> D-Glucono-1,5-lactone + NADPH + H+ (R01521, EC 1.1.1.47). Catalysed by glucose 1-dehydrogenase: B932_3505.
  beta-D-Glucose <=> beta-D-Glucose 6-phosphate. ATP + beta-D-Glucose <=> ADP + beta-D-Glucose 6-phosphate (R01600, EC 2.7.1.2). Catalysed by glucokinase: B932_2550.
  alpha-D-Glucose <=> alpha-D-Glucose 6-phosphate. ATP + alpha-D-Glucose <=> ADP + alpha-D-Glucose 6-phosphate (R01786, EC 2.7.1.2). Catalysed by glucokinase: B932_2550.
  D-Glucose 1-phosphate <=> alpha-D-Glucose 6-phosphate (R00959, EC 5.4.2.2). Catalysed by phosphoglucomutase: B932_1390.
  2,4,6/3,5-Pentahydroxycyclohexanone <=> 3D-3,5/4-Trihydroxycyclohexane-1,2-dione. 2,4,6/3,5-Pentahydroxycyclohexanone <=> 3D-3,5/4-Trihydroxycyclohexane-1,2-dione + H2O (R02782, EC 4.2.1.44). Catalysed by inosose dehydratase: B932_3081.
  Pyridoxine <=> Pyridoxal. Pyridoxine + NADP+ <=> Pyridoxal + NADPH + H+ (R01708, EC 1.1.1.65). Catalysed by pyridoxine 4-dehydrogenase: B932_0842.
  Pyridoxamine <=> Pyridoxal. Pyridoxamine + H2O + Oxygen <=> Pyridoxal + Ammonia + Hydrogen peroxide (R01710, EC 1.4.3.5). Catalysed by pyridoxamine 5'-phosphate oxidase: B932_3536.
  Pyridoxine <=> Pyridoxal. Pyridoxine + Oxygen <=> Pyridoxal + Hydrogen peroxide (R01711, EC 1.4.3.5). Catalysed by pyridoxamine 5'-phosphate oxidase: B932_3536.
  L-Homoserine <=> O-Phospho-L-homoserine. ATP + L-Homoserine <=> ADP + O-Phospho-L-homoserine (R01771, EC 2.7.1.39). Catalysed by homoserine kinase type II: B932_2303.
  O-Phospho-L-homoserine <=> L-Threonine. O-Phospho-L-homoserine + H2O <=> L-Threonine + Orthophosphate (R01466, EC 4.2.3.1). Catalysed by threonine synthase: B932_0122.
  L-Threonine <=> Glycine. L-Threonine <=> Glycine + Acetaldehyde (R00751, EC 4.1.2.48). Catalysed by threonine aldolase: B932_1394.
  L-Homoserine <=> L-Aspartate 4-semialdehyde. L-Homoserine + NAD+ <=> L-Aspartate 4-semialdehyde + NADH + H+ (R01773, EC 1.1.1.3). Catalysed by homoserine dehydrogenase: B932_0521.
  L-Homoserine <=> L-Aspartate 4-semialdehyde. L-Homoserine + NADP+ <=> L-Aspartate 4-semialdehyde + NADPH + H+ (R01775, EC 1.1.1.3). Catalysed by homoserine dehydrogenase: B932_0521.
  L-Homoserine <=> O-Succinyl-L-homoserine. Succinyl-CoA + L-Homoserine <=> CoA + O-Succinyl-L-homoserine (R01777, EC 2.3.1.46). Catalysed by homoserine O-acetyltransferase/O-succinyltransferase: B932_2191.
  Pectate <=> Digalacturonate. Pectate + H2O <=> Digalacturonate + Pectate (R02360, EC 3.2.1.15). Catalysed by polygalacturonase: B932_3724.
  (S)-Lactaldehyde <=> (S)-Lactate. (S)-Lactaldehyde + NAD+ + H2O <=> (S)-Lactate + NADH + H+ (R01446, EC 1.2.1.22). Catalysed by lactaldehyde dehydrogenase / glycolaldehyde dehydrogenase: B932_0318.
  epsilon-Caprolactone <=> 6-Hydroxyhexanoic acid. epsilon-Caprolactone + H2O <=> 6-Hydroxyhexanoic acid (R03751, EC 3.1.1.17). Catalysed by gluconolactonase: B932_1525, B932_1550.
  N-Succinyl-LL-2,6-diaminoheptanedioate <=> LL-2,6-Diaminoheptanedioate. N-Succinyl-LL-2,6-diaminoheptanedioate + H2O <=> Succinate + LL-2,6-Diaminoheptanedioate (R02734, EC 3.5.1.18). Catalysed by succinyl-diaminopimelate desuccinylase: B932_0237.
  LL-2,6-Diaminoheptanedioate <=> meso-2,6-Diaminoheptanedioate (R02735, EC 5.1.1.7). Catalysed by diaminopimelate epimerase: B932_1711.
  meso-2,6-Diaminoheptanedioate <=> L-Lysine. meso-2,6-Diaminoheptanedioate <=> L-Lysine + CO2 (R00451, EC 4.1.1.20). Catalysed by diaminopimelate decarboxylase: B932_0037.
  O-Phospho-L-serine <=> 3-Phosphonooxypyruvate. O-Phospho-L-serine + 2-Oxoglutarate <=> 3-Phosphonooxypyruvate + L-Glutamate (R04173, EC 2.6.1.52). Catalysed by phosphoserine aminotransferase: B932_1703.
  2,3,4,5-Tetrahydrodipicolinate <=> (2S,4S)-4-Hydroxy-2,3,4,5-tetrahydrodipicolinate. 2,3,4,5-Tetrahydrodipicolinate + NAD+ + H2O <=> (2S,4S)-4-Hydroxy-2,3,4,5-tetrahydrodipicolinate + NADH + H+ (R04198, EC 1.17.1.8). Catalysed by 4-hydroxy-tetrahydrodipicolinate reductase: B932_1309.
  2,3,4,5-Tetrahydrodipicolinate <=> (2S,4S)-4-Hydroxy-2,3,4,5-tetrahydrodipicolinate. 2,3,4,5-Tetrahydrodipicolinate + NADP+ + H2O <=> (2S,4S)-4-Hydroxy-2,3,4,5-tetrahydrodipicolinate + NADPH + H+ (R04199, EC 1.17.1.8). Catalysed by 4-hydroxy-tetrahydrodipicolinate reductase: B932_1309.
  Protoanemonin <=> cis-Acetylacrylate. Protoanemonin + H2O <=> cis-Acetylacrylate (R05510, EC 3.1.1.45). Catalysed by carboxymethylenebutenolidase: B932_0082, B932_1328.
  2,3,4,5-Tetrahydrodipicolinate <=> N-Succinyl-2-L-amino-6-oxoheptanedioate. Succinyl-CoA + 2,3,4,5-Tetrahydrodipicolinate + H2O <=> CoA + N-Succinyl-2-L-amino-6-oxoheptanedioate (R04365, EC 2.3.1.117). Catalysed by 2,3,4,5-tetrahydropyridine-2,6-dicarboxylate N-succinyltransferase: B932_0238.
  N-Succinyl-LL-2,6-diaminoheptanedioate <=> N-Succinyl-2-L-amino-6-oxoheptanedioate. N-Succinyl-LL-2,6-diaminoheptanedioate + 2-Oxoglutarate <=> N-Succinyl-2-L-amino-6-oxoheptanedioate + L-Glutamate (R04475, EC 2.6.1.17). Catalysed by acetylornithine/N-succinyldiaminopimelate aminotransferase: B932_0894; N-succinyldiaminopimelate aminotransferase: B932_1018.
  cis-4-Carboxymethylenebut-2-en-4-olide <=> 2-Maleylacetate. cis-4-Carboxymethylenebut-2-en-4-olide + H2O <=> 2-Maleylacetate (R03893, EC 3.1.1.45). Catalysed by carboxymethylenebutenolidase: B932_0082, B932_1328.
  Chloroacetaldehyde <=> Chloroacetic acid. Chloroacetaldehyde + NAD+ + H2O <=> Chloroacetic acid + NADH + H+ (R05286, EC 1.2.1.3). Catalysed by aldehyde dehydrogenase (NAD+): B932_1839.
  Chloroacetic acid <=> Glycolate. Chloroacetic acid + H2O <=> Glycolate + Hydrochloric acid (R05287, EC 3.8.1.2). Catalysed by 2-haloacid dehalogenase: B932_1836.
  trans-3-Chloro-2-propene-1-ol <=> trans-3-Chloroallyl aldehyde. trans-3-Chloro-2-propene-1-ol + NAD+ <=> trans-3-Chloroallyl aldehyde + NADH + H+ (R05233, EC 1.1.1.1). Catalysed by S-(hydroxymethyl)glutathione dehydrogenase / alcohol dehydrogenase: B932_3501, B932_3575; alcohol dehydrogenase, propanol-preferring: B932_2071, B932_2072.
  trans-3-Chloroallyl aldehyde <=> trans-3-Chloroacrylic acid. trans-3-Chloroallyl aldehyde + H2O <=> trans-3-Chloroacrylic acid + 2 H+ (R05237, EC 1.2.1.3). Catalysed by aldehyde dehydrogenase (NAD+): B932_1839.
  cis-3-Chloro-2-propene-1-ol <=> cis-3-Chloroallyl aldehyde. cis-3-Chloro-2-propene-1-ol + NAD+ <=> cis-3-Chloroallyl aldehyde + NADH + H+ (R05234, EC 1.1.1.1). Catalysed by S-(hydroxymethyl)glutathione dehydrogenase / alcohol dehydrogenase: B932_3501, B932_3575; alcohol dehydrogenase, propanol-preferring: B932_2071, B932_2072.
  cis-3-Chloroallyl aldehyde <=> cis-3-Chloroacrylic acid. cis-3-Chloroallyl aldehyde + H2O <=> cis-3-Chloroacrylic acid + 2 H+ (R05238, EC 1.2.1.3). Catalysed by aldehyde dehydrogenase (NAD+): B932_1839.
  Lactoyl-CoA <=> (S)-Lactate. Lactoyl-CoA + Acetate <=> (S)-Lactate + Acetyl-CoA (R05508, EC 2.8.3.1). Catalysed by propionate CoA-transferase: B932_0663.
  cis-2-Chloro-4-carboxymethylenebut-2-en-1,4-olide <=> 2-Chloromaleylacetate. cis-2-Chloro-4-carboxymethylenebut-2-en-1,4-olide + H2O <=> 2-Chloromaleylacetate (R05511, EC 3.1.1.45). Catalysed by carboxymethylenebutenolidase: B932_0082, B932_1328.
  trans-4-Carboxymethylenebut-2-en-4-olide <=> 2-Maleylacetate. trans-4-Carboxymethylenebut-2-en-4-olide + H2O <=> 2-Maleylacetate (R06838, EC 3.1.1.45). Catalysed by carboxymethylenebutenolidase: B932_0082, B932_1328.
  1-Carboxybiuret <=> Urea-1,3-dicarboxylate. 1-Carboxybiuret + H2O <=> Urea-1,3-dicarboxylate + Ammonia (R12333, EC 3.5.1.131). Catalysed by 1-carboxybiuret hydrolase: B932_0815.
  Urea-1-carboxylate <=> CO2. Urea-1-carboxylate + H2O <=> 2 CO2 + 2 Ammonia (R00005, EC 3.5.1.54). Catalysed by allophanate hydrolase: B932_3134.
  N-Cyclohexylformamide <=> Cyclohexyl isocyanide. N-Cyclohexylformamide <=> Cyclohexyl isocyanide + H2O (R05771, EC 4.2.1.103). Catalysed by cyclohexyl-isocyanide hydratase: B932_3347.
  2,5-Dichloro-carboxymethylenebut-2-en-4-olide <=> 2,5-Dichloro-4-oxohex-2-enedioate. 2,5-Dichloro-carboxymethylenebut-2-en-4-olide + H2O <=> 2,5-Dichloro-4-oxohex-2-enedioate (R06835, EC 3.1.1.45). Catalysed by carboxymethylenebutenolidase: B932_0082, B932_1328.
  1-Hydroxymethylnaphthalene <=> 1-Naphthaldehyde. 1-Hydroxymethylnaphthalene + NAD+ <=> 1-Naphthaldehyde + NADH + H+ (R06917, EC 1.1.1.1). Catalysed by S-(hydroxymethyl)glutathione dehydrogenase / alcohol dehydrogenase: B932_3501, B932_3575; alcohol dehydrogenase, propanol-preferring: B932_2071, B932_2072.
  (2-Naphthyl)methanol <=> 2-Naphthaldehyde. (2-Naphthyl)methanol + NAD+ <=> 2-Naphthaldehyde + NADH + H+ (R06927, EC 1.1.1.1). Catalysed by S-(hydroxymethyl)glutathione dehydrogenase / alcohol dehydrogenase: B932_3501, B932_3575; alcohol dehydrogenase, propanol-preferring: B932_2071, B932_2072.
  Phenylacetonitrile <=> Phenylacetic acid. Phenylacetonitrile + 2 H2O <=> Phenylacetic acid + Ammonia (R07855, EC 3.5.5.1). Catalysed by nitrilase: B932_2218, B932_3190, B932_3233, B932_3560.
  Benzonitrile <=> Benzoate. Benzonitrile + 2 H2O <=> Benzoate + Ammonia (R05591, EC 3.5.5.1). Catalysed by nitrilase: B932_2218, B932_3190, B932_3233, B932_3560.
  Trinitrotoluene <=> 4-Hydroxylamino-2,6-dinitrotoluene. Trinitrotoluene + 2 NADPH + 2 H+ <=> 4-Hydroxylamino-2,6-dinitrotoluene + 2 NADP+ + H2O (R08014, EC 1.-.-.-). Catalysed by N-ethylmaleimide reductase: B932_1600.
  Trinitrotoluene <=> 4-Hydroxylamino-2,6-dinitrotoluene. Trinitrotoluene + 2 NADH + 2 H+ <=> 4-Hydroxylamino-2,6-dinitrotoluene + 2 NAD+ + H2O (R08017, EC 1.-.-.-). Catalysed by N-ethylmaleimide reductase: B932_1600.
  Trinitrotoluene <=> 2-Hydroxylamino-4,6-dinitrotoluene. Trinitrotoluene + 2 NADH + 2 H+ <=> 2-Hydroxylamino-4,6-dinitrotoluene + 2 NAD+ + H2O (R08042, EC 1.-.-.-). Catalysed by N-ethylmaleimide reductase: B932_1600.
  5-Fluoromuconolactone <=> 2-Maleylacetate. 5-Fluoromuconolactone + H2O <=> 2-Maleylacetate + Hydrofluoric acid (R08120, EC 3.1.1.45). Catalysed by carboxymethylenebutenolidase: B932_0082, B932_1328.
  4-Fluoromuconolactone <=> 2-Maleylacetate. 4-Fluoromuconolactone + H2O <=> 2-Maleylacetate + Hydrofluoric acid (R08121, EC 3.1.1.45). Catalysed by carboxymethylenebutenolidase: B932_0082, B932_1328.
  L-Fucose <=> L-Fucono-1,5-lactone. L-Fucose + NAD+ <=> L-Fucono-1,5-lactone + NADH + H+ (R08926, EC 1.1.1.122). Catalysed by D-threo-aldose 1-dehydrogenase: B932_2844.
  2,3,5-Trichlorodienelactone <=> 2,3,5-Trichloromaleylacetate. 2,3,5-Trichlorodienelactone + H2O <=> 2,3,5-Trichloromaleylacetate (R09136, EC 3.1.1.45). Catalysed by carboxymethylenebutenolidase: B932_0082, B932_1328.
  3-Chloro-2-methyldienelactone <=> 3-Chloro-2-methylmaleylacetate. 3-Chloro-2-methyldienelactone + H2O <=> 3-Chloro-2-methylmaleylacetate (R09220, EC 3.1.1.45). Catalysed by carboxymethylenebutenolidase: B932_0082, B932_1328.
  2-Chloro-5-methyl-cis-dienelactone <=> 2-Chloro-5-methylmaleylacetate. 2-Chloro-5-methyl-cis-dienelactone + H2O <=> 2-Chloro-5-methylmaleylacetate (R09222, EC 3.1.1.45). Catalysed by carboxymethylenebutenolidase: B932_0082, B932_1328.
  Ethanol <=> Acetaldehyde. Ethanol + Ubiquinone <=> Acetaldehyde + Ubiquinol (R09479, EC 1.1.5.5). Catalysed by alcohol dehydrogenase (quinone), dehydrogenase subunit: B932_1062; alcohol dehydrogenase (quinone), cytochrome c subunit: B932_0901, B932_1063.
  Methanesulfonic acid <=> Sulfite. Methanesulfonic acid + Reduced FMN + Oxygen <=> FMN + Sulfite + H2O + Formaldehyde (R10206, EC 1.14.14.34, 1.14.14.5). Catalysed by alkanesulfonate monooxygenase: B932_2950, B932_2960, B932_3103, B932_3154.
  Oxamate <=> Ammonia + Oxalate. Oxamate + H2O <=> Oxalate + Ammonia (R11617, EC 3.5.1.126). Catalysed by oxamate amidohydrolase: B932_0814.
  Guanidine <=> Carboxyguanidine. ATP + Guanidine + HCO3- <=> ADP + Orthophosphate + Carboxyguanidine (R13626, EC 6.3.4.26). Catalysed by urea/guanidine carboxylase: B932_3129.
  Carboxyguanidine <=> Urea-1-carboxylate. Carboxyguanidine + H2O <=> Urea-1-carboxylate + Ammonia (R13628, EC 3.5.1.140). Catalysed by carboxyguanidine deiminase: B932_3132; carboxyguanidine deiminase: B932_3133.

[Other genes on the map]
  B932_1541: ferredoxin, 2Fe-2S [K04755]

[Modules complete in this genome]
  Pentose phosphate pathway (Pentose phosphate cycle) (M00004)
  Pentose phosphate pathway, oxidative phase, glucose-6P => ribulose-5P (M00006)
  Pentose phosphate pathway, non-oxidative phase, fructose-6P => ribose-5P (M00007)
  Entner-Doudoroff pathway, glucose-6P => glyceraldehyde-3P + pyruvate (M00008)
  Assimilatory sulfate reduction, sulfate => H2S (M00176)
